One subsystem of AGORA2 Streptococcus pneumoniae GA05245, a genome-scale metabolic model of Streptococcus pneumoniae GA05245, version 2.01: 5 reactions and 3 genes.

1. Alanyl Aminopeptidase (Cys-Gly), EC 3.4.11.1, 3.4.11.2, 3.4.11.23, 3.4.13.-, 3.4.13.18
   L-cysteinylglycine + Water => L-cysteine + Glycine  (cytosol)
   Genes: CN83_RS0105145 or CN83_RS0100970
   Rhea 28786; KEGG R00899; MetaNetX MNXR95828

2. Gamma-Glutamylcysteine Synthetase, EC 6.3.2.2
   ATP + L-cysteine + L-glutamate => ADP + gamma-L-Glutamyl-L-cysteine + proton + hydrogenphosphate  (cytosol)
   Rhea 13288; KEGG R00894; MetaNetX MNXR100074

3. Glutathione Synthetase, EC 6.3.2.3
   ATP + gamma-L-Glutamyl-L-cysteine + Glycine => ADP + Reduced glutathione + proton + hydrogenphosphate  (cytosol)
   Rhea 13560; KEGG R00497; MetaNetX MNXR100450

4. glutathione disulfide reductase, EC 1.8.1.7
   2 Reduced glutathione + Nicotinamide adenine dinucleotide phosphate <=> Oxidized glutathione + proton + Nicotinamide adenine dinucleotide phosphate - reduced  (cytosol)
   Genes: CN83_RS0103735
   MetaNetX MNXR2826

5. Gamma-glutamyltransferase, EC 2.3.2.2
   L-cysteinylglycine + L-glutamate => Reduced glutathione + Water  (cytosol)
   MetaNetX MNXR31648

Genes: CN83_RS0105145, CN83_RS0100970, CN83_RS0103735

Subsystem: Glutathione metabolism